AGORA 1.03 Porphyromonas endodontalis ATCC 35406: Folate metabolism
Organism: Porphyromonas endodontalis ATCC 35406
30 reactions and 23 genes.

reaction | equation | compartment | EC | gene rule | PMID
4-amino-4-deoxychorismate synthase | chorismate + L-glutamine -> 4-amino-4-deoxychorismate + L-glutamate(1-) | cytosol | 2.6.1.85 | 553175.3.peg.470 | -
4-aminobenzoate synthase | 4-amino-4-deoxychorismate -> 4-Aminobenzoate + proton + pyruvate | cytosol | 4.1.3.38 | 553175.3.peg.470 | -
dihydropteroate synthase | 2-Amino-4-hydroxy-6-hydroxymethyl-7,8-dihydropteridine + 4-Aminobenzoate -> Dihydropteroate + Water | cytosol | - | g.2242.peg.1396 | -
dihydrofolate synthase | ATP + Dihydropteroate + L-glutamate(1-) -> ADP + 7,8-Dihydrofolate + proton + hydrogenphosphate | cytosol | 6.3.2.12, 6.3.2.17 | 553175.3.peg.210 | -
dihydrofolate reductase | 7,8-Dihydrofolate + Nicotinamide adenine dinucleotide phosphate <-> Folate + Nicotinamide adenine dinucleotide phosphate - reduced | cytosol | - | g.2242.peg.224 | -
Dihydrofolate Reductase | 7,8-Dihydrofolate + proton + Nicotinamide adenine dinucleotide phosphate - reduced <-> Nicotinamide adenine dinucleotide phosphate + 5,6,7,8-Tetrahydrofolate | cytosol | 1.5.1.3 | 553175.3.peg.1295 | -
Folylpolyglutamate Synthetase | ATP + 4 L-glutamate(1-) + 5,6,7,8-Tetrahydrofolate -> pentaglutamyl folate (THF) + ADP + 3 Water + proton + hydrogenphosphate | cytosol | - | 553175.3.peg.210 | -
TetrahydrofolateL-glutamate gamma-ligase (ADP-forming) | ATP + L-glutamate(1-) + 5,6,7,8-Tetrahydrofolate -> ADP + proton + hydrogenphosphate + Tetrahydrofolyl-[Glu](2) | cytosol | 6.3.2.17 | g.2242.peg.849 and g.2242.peg.849 | -
Formate-Tetrahydrofolate Ligase | ATP + Formate + 5,6,7,8-Tetrahydrofolate -> 10-Formyltetrahydrofolate + ADP + hydrogenphosphate | cytosol | - | g.2242.peg.826 | -
Folylpolyglutamate Synthetase (10Fthf) | 10-Formyltetrahydrofolate + ATP + 4 L-glutamate(1-) -> 10-formyltetrahydrofolate-[Glu](5) + ADP + 3 Water + proton + hydrogenphosphate | cytosol | - | g.2242.peg.849 and g.2242.peg.849 | -
Methenyltetrahydrofolate Cyclohydrolase | Water + 5,10-Methenyltetrahydrofolate <-> 10-Formyltetrahydrofolate + proton | cytosol | 1.5.1.15, 3.5.4.9 | g.2242.peg.826 or (g.2242.peg.898 and g.2242.peg.898) | -
Glutamate formiminotransferase (EC 2.1.2.5) @ Glutamate formyltransferase | 5-Formiminotetrahydrofolate + L-glutamate(1-) <-> N-Formimidoyl-L-glutamate + proton + 5,6,7,8-Tetrahydrofolate | cytosol | - | g.2242.peg.1073 or g.2242.peg.500 | -
Glycine Cleavage System | Glycine + Nicotinamide adenine dinucleotide + 5,6,7,8-Tetrahydrofolate -> carbon dioxide + 5,10-Methylenetetrahydrofolate + Nicotinamide adenine dinucleotide - reduced + Ammonium | cytosol | 1.4.4.2, 1.8.1.4, 2.1.2.10 | g.2242.peg.1550 | -
Methylenetetrahydrofolate Dehydrogenase (NADP) | 5,10-Methylenetetrahydrofolate + Nicotinamide adenine dinucleotide phosphate <-> 5,10-Methenyltetrahydrofolate + Nicotinamide adenine dinucleotide phosphate - reduced | cytosol | 1.5.1.5 | g.2242.peg.898 and g.2242.peg.898 | -
aminomethyltransferase | 5-formyltetrahydrofolate(2-) + proton <-> Water + 5,10-Methenyltetrahydrofolate | cytosol | - | g.2242.peg.1550 | -
Formiminotetrahydrofolate Cyclodeaminase (Ec 4.3.1.4) | 5-Formiminotetrahydrofolate + 2 proton <-> 5,10-Methenyltetrahydrofolate + Ammonium | cytosol | - | g.2242.peg.1780 | -
Methylenetetrahydrofolate Dehydrogenase (NAD) | 5,10-Methylenetetrahydrofolate + Nicotinamide adenine dinucleotide <-> 5,10-Methenyltetrahydrofolate + Nicotinamide adenine dinucleotide - reduced | cytosol | 1.5.1.15 | - | -
dihydropteroate synthase | 4-Aminobenzoate + 6-hydroxymethyl-dihydropterin pyrophosphate -> Dihydropteroate + Diphosphate | cytosol | 2.5.1.15 | 553175.3.peg.969 | -
dihydropteroate synthase | 2-Amino-4-hydroxy-6-hydroxymethyl-7,8-dihydropteridine diphosphate + 4-Aminobenzoate -> Dihydropteroate + Diphosphate | cytosol | 2.5.1.15 | g.2242.peg.1396 | -
alkaline phosphatase (Dihydroneopterin) | 7,8-dihydroneopterin 3-triphosphate(4-) + 3 Water -> Dihydroneopterin + 2 proton + 3 hydrogenphosphate | cytosol | 3.1.3.1 | g.2242.peg.395 | -
dihydroneopterin aldolase | Dihydroneopterin -> 2-Amino-4-hydroxy-6-hydroxymethyl-7,8-dihydropteridine + glycolaldehyde | cytosol | - | g.2242.peg.1427 | -
2-amino-4-hydroxy-6-hydroxymethyldihydropteridine diphosphokinase | 2-Amino-4-hydroxy-6-hydroxymethyl-7,8-dihydropteridine + ATP -> 2-Amino-4-hydroxy-6-hydroxymethyl-7,8-dihydropteridine diphosphate + AMP + proton | cytosol | - | g.2242.peg.659 or g.2242.peg.1624 | -
dihydroneopterin aldolase | Dihydroneopterin -> 6-hydroxymethyl dihydropterin + glycolaldehyde | cytosol | - | 553175.3.peg.661 | -
6-hydroxymethyl-dihydropterin pyrophosphokinase | 6-hydroxymethyl dihydropterin + ATP -> 6-hydroxymethyl-dihydropterin pyrophosphate + AMP + proton | cytosol | 2.7.6.3 | 553175.3.peg.117 or 553175.3.peg.839 | -
Meso-diaminopimelate D-dehydrogenase | meso-2,6-Diaminoheptanedioate + Water + Nicotinamide adenine dinucleotide phosphate <-> proton + L-2-Amino-6-oxopimelate + Nicotinamide adenine dinucleotide phosphate - reduced + Ammonium | cytosol | - | g.2242.peg.821 | -
5-Formethyltetrahydrofolate Cyclo-Ligase | 5-formyltetrahydrofolate(2-) + ATP -> ADP + 5,10-Methenyltetrahydrofolate + hydrogenphosphate | cytosol | 6.3.3.2 | g.2242.peg.1054 | -
GTP 7, 8-8, 9-Dihydrolase | GTP + Water -> Formamidopyrimidine nucleoside triphosphate | cytosol | 3.5.4.16 | g.2242.peg.340 | -
Formamidopyrimidine Nucleoside Triphosphate 7, 8-8, 9-Dihydrolase | Formamidopyrimidine nucleoside triphosphate + Water -> 2,5-Diaminopyrimidine nucleoside triphosphate + Formate + proton | cytosol | 3.5.4.16 | g.2242.peg.340 | -
GTP 7, 8-8, 9-Dihydrolase | 2,5-Diaminopyrimidine nucleoside triphosphate -> 2,5-Diamino-6-(5-triphosphoryl-3,4-trihydroxy-2-oxopentyl)- amino-4-oxopyrimidine | cytosol | 3.5.4.16 | g.2242.peg.340 | -
2-Amino-4-Hydroxy-6- (Erythro-1, 2, 3-Trihydroxypropyl) Dihydropteridine Triphosphate 7, 8-8, 9-Dihydrolase | 7,8-dihydroneopterin 3-triphosphate(4-) + Water -> 2,5-Diamino-6-(5-triphosphoryl-3,4-trihydroxy-2-oxopentyl)- amino-4-oxopyrimidine | cytosol | 3.5.4.16 | g.2242.peg.340 | -